Vitamin B6 metabolism in an organism or community that the file does not name
Subsystem of GFM_TBhypometabat9906_SEED_model (celawson87/reverseEcology), a genome-scale metabolic model of an organism or community that the file does not name. It holds 4 reactions and 4 genes.
The model file names no subsystems; reactions are grouped by the subsystem or pathway that their identifiers have in BiGG, VMH, KEGG or MetaCyc, so a group may be only a fragment of its pathway.

- H2O + 4-(Phosphonooxy)-threonine → 4-Hydroxy-L-threonine + H+ + Phosphate in the cytosol_0. O-Phospho-4-hydroxy-L-threonine phospho-lyase (adding water) (EC 4.2.3.1), encoded by kb|g.234916.CDS.372.
- D-Ribulose5-phosphate + Glyceraldehyde3-phosphate + L-Glutamine → 2 H+ + Pyridoxal phosphate + Phosphate + 3 H2O + L-Glutamate in the cytosol_0. rxn05144, encoded by kb|g.234916.CDS.601 or kb|g.234916.CDS.600.
- NAD + 4-(Phosphonooxy)-threonine ⇌ H+ + 2-Amino-3-oxo-4-phosphonooxybutyrate + NADH in the cytosol_0. NAD-dependent threonine 4-phosphate dehydrogenase (EC 1.1.1.262), encoded by kb|g.234916.CDS.150.
- H+ + 2-Amino-3-oxo-4-phosphonooxybutyrate → CO2 + 3-Amino-2-oxopropyl phosphate in the cytosol_0. rxn05116, encoded by unknown gene.

Genes: kb|g.234916.CDS.372, kb|g.234916.CDS.601, kb|g.234916.CDS.600, kb|g.234916.CDS.150